Reactions with no subsystem in Bacillus cereus var. anthracis (strain CI) (part 2 of 6)
Subsystem of Path2Models BMID000000140500, a genome-scale metabolic model of Bacillus cereus var. anthracis (strain CI). It holds 774 reactions and 744 genes.

reaction | equation | compartment | EC | gene rule | PMID
MNXR64035_i | H(+) + a cis-delta9-3-oxo-C28:1-[acp] + NADPH <-> a cis-delta9-3-hydroxyC28:1-[acp] + NADP(+) | intracellular | 1.1.1.100 | MetaCyc_GHO7_3431_MONOMER | -
MNXR64079_i | H(+) + a cis,cis-delta17,29-3-oxo-C48:2-[acp] + NADPH <-> a cis,cis-delta17,29-3-hydroxyC48:2-[acp] + NADP(+) | intracellular | 1.1.1.100 | MetaCyc_GHO7_3431_MONOMER or MetaCyc_GHO7_206_MONOMER or MetaCyc_GHO7_1322_MONOMER or MetaCyc_GHO7_1889_MONOMER or MetaCyc_GHO7_3734_MONOMER or MetaCyc_GHO7_4528_MONOMER | -
MNXR20967_i | H(+) + a trans-Δ3-cis-Δ7-tetradecenoyl-[acp] + NADPH <-> a cis-Δ7-tetradecenoyl-[acp] + NADP(+) | intracellular | 1.3.1.10 | - | -
MNXR37316_i | a 3-oxo-cis-Δ9-hexadecenoyl-[acp] + CO(2) + holo-[acyl-carrier protein] <-> a cis-Δ7-tetradecenoyl-[acp] + a malonyl-[acp] | intracellular | 2.3.1.41 | MetaCyc_GHO7_1185_MONOMER or MetaCyc_GHO7_1186_MONOMER | -
MNXR37885_i | CO(2) + a 3-oxo-palmitoyl-[acp] + holo-[acyl-carrier protein] <-> a myristoyl-[acp] + a malonyl-[acp] | intracellular | 2.3.1.41 | - | -
MNXR63797_i | H(+) + a myristoyl-[acp] + malonyl-CoA <-> CoA + CO(2) + a 3-oxo-palmitoyl-[acp] | intracellular | 2.3.1.41 | MetaCyc_GHO7_1185_MONOMER or MetaCyc_GHO7_1186_MONOMER | -
MNXR62641_i | 2 H(+) + 2-Methyl-4-amino-5-hydroxymethylpyrimidine diphosphate + (R,Z)- 2-(2-carboxy-4-methylthiazol-5(2H)-ylidene)ethyl phosphate <-> diphosphate(3-) + CO(2) + thiamine(1+) monophosphate(2-) | intracellular | 2.5.1.3 | MetaCyc_GHO7_414_MONOMER or MetaCyc_GHO7_740_MONOMER | -
MNXR63219_i | H(+) + a 2(R)-hydroperoxy fatty acid <-> CO(2) + H2O + fatty aldehyde | intracellular | - | - | -
MNXR64148_i | H2O + fatty aldehyde + NAD(+) <-> 2 H(+) + NADH(2-) + a straight chain 2,3,4-saturated fatty acid | intracellular | 1.2.1.- | MetaCyc_GHO7_3430_MONOMER | -
MNXR64149_i | diphosphate(3-) + AMP + a straight chain 2,3,4-saturated fatty acyl CoA <-> CoA + ATP + a straight chain 2,3,4-saturated fatty acid | intracellular | 6.2.1.- | MetaCyc_GHO7_1910_MONOMER or MetaCyc_GHO7_3505_MONOMER | -
MNXR61460_i | H(+) + NADH(2-) + bicarbonate + propanoyl-CoA <-> CoA + H2O + 2-methyl-3-oxopropanoate + NAD(+) | intracellular | 1.2.1.27 | MetaCyc_GHO7_2251_MONOMER or MetaCyc_GHO7_2428_MONOMER | -
MNXR62331_i | H(+) + NADH(2-) + bicarbonate + propanoyl-CoA <-> CoA + H2O + NAD(+) + (S)-methylmalonate semialdehyde | intracellular | 1.2.1.27 | - | -
RXN-14056 | (R)-methylmalonate-semialdehyde <-> (S)-methylmalonate semialdehyde | intracellular | - | - | -
MNXR23951_i | H(+) + NADH(2-) + a trans-Δ2-decenoyl-[acp] <-> a decanoyl-[acp] + NAD(+) | intracellular | 1.3.1.9 | MetaCyc_GHO7_1231_MONOMER | -
MNXR37883_i | CO(2) + a 3-oxo-dodecanoyl-[acp] + holo-[acyl-carrier protein] <-> a decanoyl-[acp] + a malonyl-[acp] | intracellular | 2.3.1.41 | MetaCyc_GHO7_1185_MONOMER or MetaCyc_GHO7_1186_MONOMER | -
MNXR63795_i | H(+) + a decanoyl-[acp] + malonyl-CoA <-> CoA + CO(2) + a 3-oxo-dodecanoyl-[acp] | intracellular | 2.3.1.41 | MetaCyc_GHO7_1185_MONOMER or MetaCyc_GHO7_1186_MONOMER | -
MNXR23874_i | H(+) + NADPH + a 3-oxo-dodecanoyl-[acp] <-> a (R)-3-hydroxydodecanoyl-[acp] + NADP(+) | intracellular | 1.1.1.100 | MetaCyc_GHO7_3431_MONOMER | -
MNXR23875_i | H2O + a trans dodec-2-enoyl-[acp] <-> a (R)-3-hydroxydodecanoyl-[acp] | intracellular | 4.2.1.59 | - | -
MNXR7654_i: 5,6,7,8-tetrahydropteridine:NADP+ oxidoreductase | H(+) + 6,7-dihydropteridine + NADPH <-> 5,6,7,8-tetrahydropteridine + NADP(+) | intracellular | 1.5.1.34 | MetaCyc_GHO7_1627_MONOMER | -
MNXR21506_i | H(+) + a 3-oxo-glutaryl-[acp] methyl ester + NADPH <-> a 3R-hydroxyglutaryl-[acp] methyl ester + NADP(+) | intracellular | 1.1.1.100 | MetaCyc_GHO7_3431_MONOMER | -
MNXR21507_i | a 3R-hydroxyglutaryl-[acp] methyl ester <-> an enoylglutaryl-[acp] methyl ester + H2O | intracellular | 4.2.1.59 | - | -
MNXR21508_i | H(+) + an enoylglutaryl-[acp] methyl ester + NADPH <-> a glutaryl-[acp] methyl ester + NADP(+) | intracellular | 1.3.1.10 | - | -
MNXR37413_i | a 3-oxo-pimelyl-[acp] methyl ester + CO(2) + holo-[acyl-carrier protein] <-> a glutaryl-[acp] methyl ester + a malonyl-[acp] | intracellular | 2.3.1.41 | MetaCyc_GHO7_1185_MONOMER or MetaCyc_GHO7_1186_MONOMER | -
MNXR64034_i | a cis-delta11-C30:1-[acp] + a malonyl-[acp] <-> a cis-delta13-3-oxo-C32:1-[acp] + CO(2) + holo-[acyl-carrier protein] | intracellular | 2.3.1.41 | MetaCyc_GHO7_1185_MONOMER or MetaCyc_GHO7_1186_MONOMER | -
MNXR64039_i | H(+) + a cis-delta13-3-oxo-C32:1-[acp] + NADPH <-> a cis-delta13-3-hydroxyC32:1-[acp] + NADP(+) | intracellular | 1.1.1.100 | MetaCyc_GHO7_3431_MONOMER | -
MNXR20971_i | H(+) + a trans-Δ3-cis-Δ9-hexadecenoyl-[acp] + NADPH <-> NADP(+) + a palmitoleoyl-[acp] | intracellular | 1.3.1.10 | - | -
MNXR36778_i | a 3-oxo-cis-vaccenoyl-[acp] + CO(2) + holo-[acyl-carrier protein] <-> a palmitoleoyl-[acp] + a malonyl-[acp] | intracellular | 2.3.1.179 | - | -
MNXR64047_i | a cis-delta13-C32:1-[acp] + a malonyl-[acp] <-> a cis-delta15-3-oxo-C34:1-[acp] + CO(2) + holo-[acyl-carrier protein] | intracellular | 2.3.1.41 | MetaCyc_GHO7_1185_MONOMER or MetaCyc_GHO7_1186_MONOMER | -
MNXR64051_i | H(+) + a cis-delta15-3-oxo-C34:1-[acp] + NADPH <-> a cis-delta15-3-hydroxyC34:1-[acp] + NADP(+) | intracellular | 1.1.1.100 | MetaCyc_GHO7_3431_MONOMER | -
MNXR23888_i | H(+) + a 3-oxo-petroslinoyl-[acp] + NADPH <-> a (R)-3-hydroxypetroselinoyl-[acp] + NADP(+) | intracellular | 1.1.1.100 | MetaCyc_GHO7_3431_MONOMER | -
MNXR63284_i | H(+) + NADPH + acetoacetyl-CoA <-> (R)-3-hydroxybutanoyl-CoA(4-) + NADP(+) | intracellular | 1.1.1.36 | MetaCyc_GHO7_1322_MONOMER | -
MNXR62581_i | H(+) + plastoquinone-9 + NADPH <-> plastoquinol-9 + NADP(+) | intracellular | 1.6.5.2 | MetaCyc_GHO7_3190_MONOMER | -
MNXR22015_i | plastoquinol-9 + 9,9',15-tri-cis-zeta-carotene <-> plastoquinone-9 + 15,9'-di-cis-phytofluene | intracellular | 1.3.5.5 | MetaCyc_GHO7_2343_MONOMER | -
MNXR22014_i | plastoquinol-9 + 15,9'-di-cis-phytofluene <-> plastoquinone-9 + 15-cis-phytoene | intracellular | 1.3.5.5 | MetaCyc_GHO7_2343_MONOMER | -
MNXR21412_i | 2 plastoquinol-9 + 9,9',15-tri-cis-zeta-carotene <-> 2 plastoquinone-9 + 15-cis-phytoene | intracellular | 1.3.5.5 | MetaCyc_GHO7_2343_MONOMER | -
MNXR64059_i | H(+) + a cis,cis-delta19,37-3-oxo-C56:2-[acp] + NADPH <-> a cis,cis-delta19,37-3-hydroxy-C56:2-[acp] + NADP(+) | intracellular | 1.1.1.100 | MetaCyc_GHO7_3431_MONOMER or MetaCyc_GHO7_206_MONOMER or MetaCyc_GHO7_1322_MONOMER or MetaCyc_GHO7_1889_MONOMER or MetaCyc_GHO7_3734_MONOMER or MetaCyc_GHO7_4528_MONOMER | -
MNXR24381_i | a (1'-hydroxy-3',5'-dioxo-2'-(3''-oxobutanoyl)cyclohexyl)-3,5-dioxohexanethioate-[PKS-acp] + NADPH <-> a (1',5'-dihydroxy-3'-oxo-2'-(3''-oxobutanoyl)cyclohexyl)-3,5-dioxohexanethioate-[PKS-acp] + NADP(+) | intracellular | 1.3.1.- | MetaCyc_GHO7_1929_MONOMER or MetaCyc_GHO7_1946_MONOMER or MetaCyc_GHO7_3284_MONOMER or MetaCyc_GHO7_3300_MONOMER or MetaCyc_GHO7_3985_MONOMER or MetaCyc_GHO7_3986_MONOMER or MetaCyc_GHO7_4727_MONOMER or MetaCyc_GHO7_4974_MONOMER | -
MNXR60400_i: NADPH:quinone oxidoreductase | H(+) + a quinone + NADPH <-> a quinol + NADP(+) | intracellular | 1.6.5.10, 1.6.5.2 | MetaCyc_GHO7_3272_MONOMER or MetaCyc_GHO7_3190_MONOMER | -
MNXR37177_i | a quinone + (S)-malate <-> a quinol + oxaloacetate | intracellular | 1.1.5.4 | MetaCyc_GHO7_2867_MONOMER | -
MNXR52452_i | a menaquinol + oxaloacetate <-> a menaquinone + (S)-malate | intracellular | 1.1.5.4 | - | -
MNXR52112_i | succinate(2-) + a menaquinone <-> a menaquinol + fumarate(2-) | intracellular | 1.3.5.4 | MetaCyc_GHO7_4421_MONOMER | -
MNXR63934_i | protoporphyrinogen(2-) + 3 a menaquinone <-> 3 a menaquinol + Protoporphyrin | intracellular | 1.3.5.3 | - | -
MNXR22505_i | L-canavanine + fumarate(2-) <-> canavaninosuccinate | intracellular | 4.3.2.1 | MetaCyc_GHO7_3425_MONOMER or MetaCyc_GHO7_4532_MONOMER | -
MNXR20784_i | H(+) + canavaninosuccinate + diphosphate(3-) + AMP <-> O-ureidohomoserine + ATP + L-aspartate(1-) | intracellular | 6.3.4.5 | MetaCyc_GHO7_4533_MONOMER | -
MNXR36924_i | an L-amino acid + L-aspartate(1-) <-> a dipetide with aspartate at N-terminal + H2O | intracellular | 3.4.13.21 | MetaCyc_GHO7_1733_MONOMER | -
MNXR63288_i | 2 H(+) + NADPH + (S)-malate <-> D,L-malic semialdehyde + H2O + NADP(+) | intracellular | 1.2.1.5 | MetaCyc_GHO7_1291_MONOMER | -
MNXR64065_i | H(+) + a cis,cis-delta15,27-3-oxo-C46:2-[acp] + NADPH <-> a cis,cis-delta15,27-3-hydroxyC46:2-[acp] + NADP(+) | intracellular | 1.1.1.100 | MetaCyc_GHO7_3431_MONOMER or MetaCyc_GHO7_206_MONOMER or MetaCyc_GHO7_1322_MONOMER or MetaCyc_GHO7_1889_MONOMER or MetaCyc_GHO7_3734_MONOMER or MetaCyc_GHO7_4528_MONOMER | -
MNXR64073_i | H(+) + a cis,cis-delta9,27-3-oxo-C46:2-[acp] + NADPH <-> a cis,cis-delta9,27-3-hydroxyC46:2-[acp] + NADP(+) | intracellular | 1.1.1.100 | MetaCyc_GHO7_3431_MONOMER or MetaCyc_GHO7_206_MONOMER or MetaCyc_GHO7_1322_MONOMER or MetaCyc_GHO7_1889_MONOMER or MetaCyc_GHO7_3734_MONOMER or MetaCyc_GHO7_4528_MONOMER | -
RXN-14014 | (4S)-4-hydroxy-2,3,4,5-tetrahydro-(2S)-dipicolinate + NADPH + H(+) <-> (S)-2,3,4,5-tetrahydrodipicolinate(2-) + NADP(+) + H2O | intracellular | - | MetaCyc_GHO7_1539_MONOMER | -
MNXR3146_i | H(+) + (S)-2-hydroxy-2-ethyl-3-oxobutanoate + NADPH <-> (2R,3R)-2,3-dihydroxy-3-methylpentanoate + NADP(+) | intracellular | 1.1.1.86 | MetaCyc_GHO7_1408_MONOMER or MetaCyc_GHO7_1795_MONOMER | -
MNXR23878_i | H(+) + NADPH + a 3-oxo-myristoyl-[acp] <-> NADP(+) + an (3R)-3-hydroxymyristoyl-[acp] | intracellular | 1.1.1.100 | MetaCyc_GHO7_3431_MONOMER | -
MNXR23879_i | H2O + a trans tetradec-2-enoyl-[acp] <-> an (3R)-3-hydroxymyristoyl-[acp] | intracellular | 4.2.1.59 | MetaCyc_GHO7_2806_MONOMER or MetaCyc_GHO7_5154_MONOMER | -
MNXR24130_i | H(+) + a 3-oxo-cis-Δ5-dodecenoyl-[acp] + NADPH <-> a 3R-hydroxy cis Δ5-dodecenoyl-[acp] + NADP(+) | intracellular | 1.1.1.100 | MetaCyc_GHO7_3431_MONOMER or MetaCyc_GHO7_206_MONOMER or MetaCyc_GHO7_1322_MONOMER or MetaCyc_GHO7_1889_MONOMER or MetaCyc_GHO7_3734_MONOMER or MetaCyc_GHO7_4528_MONOMER | -
MNXR24131_i | a trans-Δ3-cis-Δ5-dodecenoyl-[acp] + H2O <-> a 3R-hydroxy cis Δ5-dodecenoyl-[acp] | intracellular | 4.2.1.59 | - | -
MNXR64011_i | H(+) + a cis,cis-delta13,31-3-oxo-C50:2-[acp] + NADPH <-> a cis,cis-delta13,31-3-hydroxy C50:2-[acp] + NADP(+) | intracellular | 1.1.1.100 | MetaCyc_GHO7_3431_MONOMER or MetaCyc_GHO7_206_MONOMER or MetaCyc_GHO7_1322_MONOMER or MetaCyc_GHO7_1889_MONOMER or MetaCyc_GHO7_3734_MONOMER or MetaCyc_GHO7_4528_MONOMER | -
MNXR24442_i | NADPH + a 3-oxo-behenoyl-[acp] <-> NADP(+) + a (R)-3-hydroxybehenoyl-[acp] | intracellular | 1.1.1.100 | MetaCyc_GHO7_3431_MONOMER or MetaCyc_GHO7_206_MONOMER or MetaCyc_GHO7_1322_MONOMER or MetaCyc_GHO7_1889_MONOMER or MetaCyc_GHO7_3734_MONOMER or MetaCyc_GHO7_4528_MONOMER | -
MNXR23868_i | H(+) + NADPH + a 3-oxo-octanoyl-[acp] <-> a (R)-3-hydroxyoctanoyl-[acp] + NADP(+) | intracellular | 1.1.1.100 | MetaCyc_GHO7_3431_MONOMER | -
MNXR20007_i | H2O + a trans oct-2-enoyl-[acp] <-> a (R)-3-hydroxyoctanoyl-[acp] | intracellular | 4.2.1.59 | - | -
MNXR64037_i | H(+) + a cis,cis-delta9,21-3-oxo-C40:2-[acp] + NADPH <-> a cis,cis-delta9,21-3-hydroxyC40:2-[acp] + NADP(+) | intracellular | 1.1.1.100 | MetaCyc_GHO7_3431_MONOMER or MetaCyc_GHO7_206_MONOMER or MetaCyc_GHO7_1322_MONOMER or MetaCyc_GHO7_1889_MONOMER or MetaCyc_GHO7_3734_MONOMER or MetaCyc_GHO7_4528_MONOMER | -
MNXR64025_i | H(+) + a cis,cis-delta17,35-3-oxo-C54:2-[acp] + NADPH <-> a cis,cis-delta17,35-3-hydroxyC54:2-[acp] + NADP(+) | intracellular | 1.1.1.100 | MetaCyc_GHO7_3431_MONOMER or MetaCyc_GHO7_206_MONOMER or MetaCyc_GHO7_1322_MONOMER or MetaCyc_GHO7_1889_MONOMER or MetaCyc_GHO7_3734_MONOMER or MetaCyc_GHO7_4528_MONOMER | -
MNXR64058_i | H(+) + a cis,cis-delta5,17-3-oxo-C36:2-[acp] + NADPH <-> a cis,cis-delta5,17-3-hydroxyC36:2[acp] + NADP(+) | intracellular | 1.1.1.100 | MetaCyc_GHO7_3431_MONOMER or MetaCyc_GHO7_206_MONOMER or MetaCyc_GHO7_1322_MONOMER or MetaCyc_GHO7_1889_MONOMER or MetaCyc_GHO7_3734_MONOMER or MetaCyc_GHO7_4528_MONOMER | -
MNXR7361_i: N,N-dimethyl-1,4-phenylenediamine, aniline:NADP+ oxidoreductase | 2 H(+) + 4-(dimethylamino)azobenzene + 2 NADPH <-> N,N-dimethyl-1,4-phenylenediamine + 2 NADP(+) + aniline | intracellular | 1.7.1.6 | MetaCyc_GHO7_2189_MONOMER | -
MNXR1609_i: 2-dehydro-D-gluconate:NADP+ 2-oxidoreductase | H(+) + NADPH + 2,5-didehydro-D-gluconate <-> NADP(+) + 2-dehydro-D-gluconate | intracellular | 1.1.1.274 | MetaCyc_GHO7_229_MONOMER | -
MNXR64075_i | H(+) + a cis,cis-delta11,23-3-oxo-C42:2-[acp] + NADPH <-> a cis,cis-delta11,23-3-hydroxyC42:2-[acp] + NADP(+) | intracellular | 1.1.1.100 | MetaCyc_GHO7_3431_MONOMER or MetaCyc_GHO7_206_MONOMER or MetaCyc_GHO7_1322_MONOMER or MetaCyc_GHO7_1889_MONOMER or MetaCyc_GHO7_3734_MONOMER or MetaCyc_GHO7_4528_MONOMER | -
MNXR37828_i | 3 H(+) + NADP(+) + divinyl protochlorophyllide a <-> NADPH + 131-oxo-magnesium-protoporphyrin IX 13-monomethyl ester | intracellular | 1.14.13.- | - | -
MNXR37827_i | 3 H(+) + NADP(+) + 131-oxo-magnesium-protoporphyrin IX 13-monomethyl ester <-> NADPH + 131-hydroxy-magnesium-protoporphyrin IX 13-monomethyl ester | intracellular | 1.14.13.- | - | -
MNXR52397_i | H2O + NADPH + magnesium-protoporphyrin IX 13-monomethyl ester <-> 3 H(+) + NADP(+) + 131-hydroxy-magnesium-protoporphyrin IX 13-monomethyl ester | intracellular | 1.14.13.- | - | -
MNXR9994_i | H(+) + 3alpha,12alpha-dihydroxy-7-oxo-5beta-cholanate + NADPH <-> 7-epicholate + NADP(+) | intracellular | 1.1.1.201 | - | -
MNXR6898_i: 12beta-hydroxysteroid:NADP+ 12-oxidoreductase | H(+) + 3alpha,7alpha-dihydroxy-12-oxo-5beta-cholanate + NADPH <-> 3alpha,7alpha,12beta-trihydroxy-5beta-cholanate + NADP(+) | intracellular | 1.1.1.238 | - | -
MNXR7088_i: 3alpha,7alpha,12alpha-trihydroxy-5beta-cholanate:NADP+ 12-oxidoreductase | H(+) + 3alpha,7alpha-dihydroxy-12-oxo-5beta-cholanate + NADPH <-> cholate + NADP(+) | intracellular | 1.1.1.176 | - | -
MNXR21502_i | H(+) + NADH(2-) + 3-dehydrocholate <-> cholate + NAD(+) | intracellular | 1.1.1.- | - | -
MNXR6858_i: 3alpha,7alpha,12alpha-Trihydroxy-5beta-cholanate:NAD+ 7-oxidoreductase | H(+) + NADH(2-) + 3alpha,12alpha-dihydroxy-7-oxo-5beta-cholanate <-> cholate + NAD(+) | intracellular | 1.1.1.159 | - | -
MNXR22320_i | H(+) + NADH(2-) + 3,24-dioxocholest-4-en-26-oyl-CoA <-> NAD(+) + 24-hydroxy-3-oxocholest-4-en-26-oyl-CoA | intracellular | 1.1.1.35 | MetaCyc_GHO7_5232_MONOMER | -
MNXR23954_i | H(+) + NADH(2-) + a trans hexadecenoyl-[acp] <-> a palmitoyl-[acp] + NAD(+) | intracellular | 1.3.1.9 | MetaCyc_GHO7_1231_MONOMER | -
RXN3O-1803 | a palmitoyl-[acp] + a malonyl-[acp] <-> a 3-oxo-stearoyl-[acp] + CO(2) + holo-[acyl-carrier protein] | intracellular | - | MetaCyc_GHO7_1185_MONOMER or MetaCyc_GHO7_1186_MONOMER | -
MNXR23932_i | H(+) + a 3-oxo-stearoyl-[acp] + NADPH <-> a (R)-3-hydroxystearoyl-[acp] + NADP(+) | intracellular | 1.1.1.100 | MetaCyc_GHO7_206_MONOMER or MetaCyc_GHO7_1322_MONOMER or MetaCyc_GHO7_1889_MONOMER or MetaCyc_GHO7_3734_MONOMER or MetaCyc_GHO7_4528_MONOMER | -
MNXR23933_i | a trans-octadec-2-enoyl-[acp] + H2O <-> a (R)-3-hydroxystearoyl-[acp] | intracellular | 4.2.1.59 | - | -
RXN-14050 | 1-pyrroline-3-hydroxy-5-carboxylate + NADP(+) + 2 H2O <-> NADPH + H(+) + 4-hydroxy-L-glutamate: C5H8NO5 | intracellular | - | MetaCyc_GHO7_343_MONOMER | -
MNXR21512_i | H(+) + an enoylpimelyl-[acp] methyl ester + NADPH <-> a pimelyl-[acp] methyl ester + NADP(+) | intracellular | 1.3.1.10 | - | -
MNXR21513_i | H(+) + a pimelyl-[acp] + methanol <-> a pimelyl-[acp] methyl ester + H2O | intracellular | 3.1.1.85 | - | -
MNXR62989_i | H(+) + NADPH + 3-oxo-docosapentaenoyl-CoA <-> NADP(+) + 3-hydroxy-docosapentaenoyl-CoA | intracellular | 1.1.1.100 | MetaCyc_GHO7_3431_MONOMER or MetaCyc_GHO7_206_MONOMER or MetaCyc_GHO7_1322_MONOMER or MetaCyc_GHO7_1889_MONOMER or MetaCyc_GHO7_3734_MONOMER or MetaCyc_GHO7_4528_MONOMER | -
MNXR5632_i | H(+) + oxalatosuccinate(3-) + NADPH <-> D-threo-isocitrate(3-) + NADP(+) | intracellular | 1.1.1.-, 1.1.1.42 | MetaCyc_GHO7_4492_MONOMER | -
MNXR3069_i | D-threo-isocitrate(3-) + NADP(+) <-> CO(2) + 2-oxoglutarate + NADPH | intracellular | 1.1.1.42 | MetaCyc_GHO7_4492_MONOMER | -
MNXR19607_i | 2 H(+) + a [2-oxoglutarate dehydrogenase E2 protein] N6-lipoyl-L-lysine + 2-oxoglutarate <-> a [2-oxoglutarate dehydrogenase E2 protein] N6-S-succinyldihydrolipoyl-L-lysine + CO(2) | intracellular | 1.2.4.2 | MetaCyc_GHO7_1268_MONOMER | -
MNXR63852_i | H(+) + a [2-oxoglutarate dehydrogenase E2 protein] N6-dihydrolipoyl-L-lysine + succinyl-CoA <-> CoA + a [2-oxoglutarate dehydrogenase E2 protein] N6-S-succinyldihydrolipoyl-L-lysine | intracellular | 2.3.1.61 | MetaCyc_GHO7_1267_MONOMER | -
MNXR62871_i | H(+) + 3-oxo monocarboxylic acid <-> CO(2) + methyl ketone | intracellular | 4.1.1.- | - | -
MNXR61625_i | CoA + 2-oxoglutarate + NAD(+) <-> NADH(2-) + CO(2) + succinyl-CoA | intracellular | - | MetaCyc_GHO7_1268_MONOMER | -
MNXR64187_i | ADP + phosphate + succinyl-CoA <-> CoA + succinate(2-) + ATP | intracellular | 6.2.1.5 | MetaCyc_GHO7_3717_MONOMER or MetaCyc_GHO7_3718_MONOMER | -
MNXR36702_i | CO(2) + succinate(2-) + a [procollagen] trans 4-hyroxy-L-proline <-> 2-oxoglutarate + dioxygen + procollagen L-proline | intracellular | 1.14.11.2 | MetaCyc_GHO7_4119_MONOMER | -
MNXR4004_i: 2-Oxoglutarate carboxy-lyase | H(+) + 2-oxoglutarate <-> CO(2) + 4-oxobutanoate | intracellular | 4.1.1.71 | MetaCyc_GHO7_4764_MONOMER | -
MNXR64038_i | a cis-docos-3-enoyl-[acp] + a malonyl-[acp] <-> a cis-delta5-3-oxo-C24:1-[acp] + CO(2) + holo-[acyl-carrier protein] | intracellular | 2.3.1.41 | MetaCyc_GHO7_1185_MONOMER or MetaCyc_GHO7_1186_MONOMER | -
MNXR64080_i | H(+) + a cis-delta5-3-oxo-C24:1-[acp] + NADPH <-> a cis-delta5-3-hydroxyC24:1-[acp] + NADP(+) | intracellular | 1.1.1.100 | MetaCyc_GHO7_206_MONOMER or MetaCyc_GHO7_1322_MONOMER or MetaCyc_GHO7_1889_MONOMER or MetaCyc_GHO7_3734_MONOMER or MetaCyc_GHO7_4528_MONOMER | -
MNXR23861_i | H(+) + NADPH + an acetoacetyl-[acp] <-> NADP(+) + a (R)-3-hydroxybutanoyl-[acp] | intracellular | 1.1.1.100 | MetaCyc_GHO7_3431_MONOMER or MetaCyc_GHO7_206_MONOMER or MetaCyc_GHO7_1322_MONOMER or MetaCyc_GHO7_1889_MONOMER or MetaCyc_GHO7_3734_MONOMER or MetaCyc_GHO7_4528_MONOMER | -
MNXR20006_i | H2O + a crotonyl-[acp] <-> a (R)-3-hydroxybutanoyl-[acp] | intracellular | 4.2.1.59 | - | -
MNXR62733_i | H(+) + NADPH + 3-oxo-eicosatrienoyl-CoA <-> NADP(+) + 3-hydroxy-eicosatrienoyl-CoA | intracellular | 1.1.1.100 | MetaCyc_GHO7_3431_MONOMER or MetaCyc_GHO7_206_MONOMER or MetaCyc_GHO7_1322_MONOMER or MetaCyc_GHO7_1889_MONOMER or MetaCyc_GHO7_3734_MONOMER or MetaCyc_GHO7_4528_MONOMER | -
MNXR64086_i | H(+) + a cis-delta17-3-oxo-C36:1-[acp] + NADPH <-> a cis-delta17-3-hydroxyC36:1-[acp] + NADP(+) | intracellular | 1.1.1.100 | MetaCyc_GHO7_206_MONOMER or MetaCyc_GHO7_1322_MONOMER or MetaCyc_GHO7_1889_MONOMER or MetaCyc_GHO7_3734_MONOMER or MetaCyc_GHO7_4528_MONOMER | -
MNXR20969_i | H(+) + a 3-oxo-cis-Δ9-hexadecenoyl-[acp] + NADPH <-> a 3R-hydroxy cis Δ9-hexadecenoyl-[acp] + NADP(+) | intracellular | 1.1.1.100 | MetaCyc_GHO7_206_MONOMER or MetaCyc_GHO7_1322_MONOMER or MetaCyc_GHO7_1889_MONOMER or MetaCyc_GHO7_3734_MONOMER or MetaCyc_GHO7_4528_MONOMER | -
MNXR20970_i | a 3R-hydroxy cis Δ9-hexadecenoyl-[acp] <-> a trans-Δ3-cis-Δ9-hexadecenoyl-[acp] + H2O | intracellular | 4.2.1.59 | - | -
MNXR62742_i | H(+) + NADPH + a 3-oxo-docosapentaenoyl [acp] <-> NADP(+) + 3R-hydroxy-docosapentaenoyl [acp] | intracellular | 1.1.1.100 | MetaCyc_GHO7_206_MONOMER or MetaCyc_GHO7_1322_MONOMER or MetaCyc_GHO7_1889_MONOMER or MetaCyc_GHO7_3734_MONOMER or MetaCyc_GHO7_4528_MONOMER | -
MNXR64056_i | H(+) + a cis,cis-delta7,25-3-oxo-C44:2-[acp] + NADPH <-> a cis,cis-delta7,25-3-hydroxyC44:2-[acp] + NADP(+) | intracellular | 1.1.1.100 | MetaCyc_GHO7_3431_MONOMER or MetaCyc_GHO7_206_MONOMER or MetaCyc_GHO7_1322_MONOMER or MetaCyc_GHO7_1889_MONOMER or MetaCyc_GHO7_3734_MONOMER or MetaCyc_GHO7_4528_MONOMER | -
MNXR35716_i: NADPH2:quinone oxidoreductase | a quinone + NADPH <-> NADP(+) + semiquinone | intracellular | 1.6.5.5 | MetaCyc_GHO7_3272_MONOMER or MetaCyc_GHO7_1017_MONOMER or MetaCyc_GHO7_2030_MONOMER | -
MNXR64017_i | H(+) + a cis,cis-delta15,33-3-oxo-C52:2-[acp] + NADPH <-> a cis,cis-delta15,33-3-hydroxy C52:2-[acp] + NADP(+) | intracellular | 1.1.1.100 | MetaCyc_GHO7_3431_MONOMER or MetaCyc_GHO7_206_MONOMER or MetaCyc_GHO7_1322_MONOMER or MetaCyc_GHO7_1889_MONOMER or MetaCyc_GHO7_3734_MONOMER or MetaCyc_GHO7_4528_MONOMER | -
MNXR64024_i | H(+) + a cis,cis-delta5,23-3-oxo-C42:2-[acp] + NADPH <-> a cis,cis-delta5,23-3-hydroxyC42:2-[acp] + NADP(+) | intracellular | 1.1.1.100 | MetaCyc_GHO7_3431_MONOMER or MetaCyc_GHO7_206_MONOMER or MetaCyc_GHO7_1322_MONOMER or MetaCyc_GHO7_1889_MONOMER or MetaCyc_GHO7_3734_MONOMER or MetaCyc_GHO7_4528_MONOMER | -
MNXR2261_i: reduced-riboflavin:NADP+ oxidoreductase | 2 H(+) + riboflavin + NADPH <-> H(+) + reduced riboflavin + NADP(+) | intracellular | 1.5.1.30, 1.5.1.41 | MetaCyc_GHO7_4864_MONOMER or MetaCyc_GHO7_5060_MONOMER | -
MNXR20581_i | H(+) + an oxidized hemoprotein + NADPH <-> a reduced hemoprotein + NADP(+) | intracellular | 1.6.2.4 | MetaCyc_GHO7_3101_MONOMER | -
MNXR19616_i | H(+) + NADPH + a 3-oxoacyl-[acp] <-> NADP(+) + a (3R)-3-hydroxyacyl-[acyl-carrier protein] | intracellular | 1.1.1.100 | MetaCyc_GHO7_3431_MONOMER or MetaCyc_GHO7_206_MONOMER or MetaCyc_GHO7_1322_MONOMER or MetaCyc_GHO7_1889_MONOMER or MetaCyc_GHO7_3734_MONOMER or MetaCyc_GHO7_4528_MONOMER | -
MNXR19611_i | H2O + a trans-2-enoyl-[acyl-carrier protein] <-> a (3R)-3-hydroxyacyl-[acyl-carrier protein] | intracellular | 4.2.1.59 | - | -
MNXR21510_i | H(+) + a 3-oxo-pimelyl-[acp] methyl ester + NADPH <-> a 3R-hydroxypimelyl-[acp] methyl ester + NADP(+) | intracellular | 1.1.1.100 | MetaCyc_GHO7_3431_MONOMER | -
MNXR21511_i | a 3R-hydroxypimelyl-[acp] methyl ester <-> an enoylpimelyl-[acp] methyl ester + H2O | intracellular | 4.2.1.59 | - | -
MNXR64040_i | H(+) + a cis,cis-delta7,19-3-oxo-C38:2-[acp] + NADPH <-> a cis,cis-delta7,19-3-hydroxyC38:2-[acp] + NADP(+) | intracellular | 1.1.1.100 | MetaCyc_GHO7_3431_MONOMER or MetaCyc_GHO7_206_MONOMER or MetaCyc_GHO7_1322_MONOMER or MetaCyc_GHO7_1889_MONOMER or MetaCyc_GHO7_3734_MONOMER or MetaCyc_GHO7_4528_MONOMER | -
MNXR20718_i | an oxidized nitroaromatic compound + NADPH <-> a reduced nitroaromatic compound + NADP(+) | intracellular | 1.-.-.- | MetaCyc_GHO7_1627_MONOMER or MetaCyc_GHO7_2931_MONOMER | -
MNXR13278_i | H2O + NADP(+) + (S)-lactaldehyde <-> 2 H(+) + (S)-lactate + NADPH | intracellular | 1.2.1.-, 1.2.1.22 | - | -
MNXR64074_i | H(+) + a cis,cis-delta21,39-3-oxo-C58:2-[acp] + NADPH <-> a cis,cis-delta21,39-3-hydroxyC58:2-[acp] + NADP(+) | intracellular | 1.1.1.100 | MetaCyc_GHO7_3431_MONOMER or MetaCyc_GHO7_206_MONOMER or MetaCyc_GHO7_1322_MONOMER or MetaCyc_GHO7_1889_MONOMER or MetaCyc_GHO7_3734_MONOMER or MetaCyc_GHO7_4528_MONOMER | -
MNXR64085_i | H(+) + a cis,cis-delta11,29-3-oxo-C48:2-[acp] + NADPH <-> a cis,cis-delta11,29-3-hydroxy C48:2-[acp] + NADP(+) | intracellular | 1.1.1.100 | MetaCyc_GHO7_3431_MONOMER or MetaCyc_GHO7_206_MONOMER or MetaCyc_GHO7_1322_MONOMER or MetaCyc_GHO7_1889_MONOMER or MetaCyc_GHO7_3734_MONOMER or MetaCyc_GHO7_4528_MONOMER | -
MNXR14636_i: primary_alcohol:NADP+ oxidoreductase | H(+) + aldehyde + NADPH <-> NADP(+) + a primary alcohol | intracellular | 1.1.1.2, 1.1.1.71 | MetaCyc_GHO7_667_MONOMER or MetaCyc_GHO7_792_MONOMER or MetaCyc_GHO7_863_MONOMER or MetaCyc_GHO7_2509_MONOMER or MetaCyc_GHO7_3269_MONOMER or MetaCyc_GHO7_3270_MONOMER or MetaCyc_GHO7_3345_MONOMER or MetaCyc_GHO7_3369_MONOMER or MetaCyc_GHO7_3389_MONOMER | -
MNXR62107_i | H2O + NAD(+) + a primary alcohol <-> H(+) + NADH(2-) + alkyl hydroperoxide | intracellular | 1.8.1.- | MetaCyc_GHO7_379_MONOMER or MetaCyc_GHO7_380_MONOMER | -
MNXR63926_i | thioredoxin + alkyl hydroperoxide <-> thioredoxin disulfide + H2O + a primary alcohol | intracellular | 1.11.1.15 | MetaCyc_GHO7_4542_MONOMER | -
MNXR37389_i: alcohol:azurin oxidoreductase | a primary alcohol + an oxidized azurin <-> aldehyde + a reduced azurin | intracellular | 1.1.9.1 | MetaCyc_GHO7_3345_MONOMER or MetaCyc_GHO7_3369_MONOMER | -
MNXR37386_i | 2 an oxidized cytochrome cL + a primary alcohol <-> 2 a reduced cytochrome cL + aldehyde | intracellular | 1.1.2.7 | MetaCyc_GHO7_3345_MONOMER or MetaCyc_GHO7_3369_MONOMER | -
MNXR63782_i | H2O + dioxygen + monoamine <-> hydrogen peroxide + aldehyde + an alkylamine | intracellular | 1.4.3.4 | MetaCyc_GHO7_1862_MONOMER or MetaCyc_GHO7_1944_MONOMER | -
MNXR61515_i | an alkylamine + a [protein]-L-glutamine <-> NH4(+) + a protein-N5-alkylglutamine | intracellular | 2.3.2.13 | MetaCyc_GHO7_2037_MONOMER or MetaCyc_GHO7_3846_MONOMER | -
MNXR24226_i | H(+) + NH4(+) <-> NH4(+) | intracellular | - | - | -
MNXR37072_i | H2O + cystine zwitterion <-> NH4(+) + pyruvate + 3-disulfanyl-L-alanine zwitterion | intracellular | 4.4.1.- | MetaCyc_GHO7_4147_MONOMER or MetaCyc_GHO7_4551_MONOMER or MetaCyc_GHO7_4332_MONOMER | -
MNXR63351_i | 2 H(+) + H2O + dioxygen + 4-Imidazolone-5-propanoate <-> NH4(+) + formate + 4-oxoglutaramate | intracellular | - | - | -
MNXR22864_i | H2O + formyl-isoglutamine <-> formate + L-isoglutamine | intracellular | - | - | -
MNXR2834_i: GTP 7,8-8,9-dihydrolase | H2O + GTP <-> H(+) + formate + 7,8-dihydroneopterin 3'-triphosphate(4-) | intracellular | 3.5.4.16 | MetaCyc_GHO7_1351_MONOMER or MetaCyc_GHO7_1518_MONOMER | -
MNXR57577_i | 3 H(+) + 5'-deoxyadenosine + formate + L-methionine zwitterion + 4-amino-2-methyl-5-phosphonatomethylpyrimidine(2-) + carbon monoxide <-> S-adenosyl-L-methionine + 5-amino-1-(5-phosphonato-D-ribosyl)imidazol-3-ium | intracellular | 4.1.99.17 | MetaCyc_GHO7_5108_MONOMER | -
MNXR64212_i | H(+) + S-adenosyl-L-homocysteine + a tRNA containing 5-methyluridine54 <-> S-adenosyl-L-methionine + a tRNA uridine54 | intracellular | 2.1.1.35 | MetaCyc_GHO7_466_MONOMER | -
MNXR57540_i | H(+) + S-adenosyl-L-homocysteine + N1-methylguanine37 in tRNA <-> guanine37 in tRNA + S-adenosyl-L-methionine | intracellular | 2.1.1.228 | MetaCyc_GHO7_3723_MONOMER | -
MNXR49860_i | H(+) + S-adenosyl-L-homocysteine + 5'-deoxyadenosine + L-methionine zwitterion + an unsulfurated sulfur acceptor + 2-methylthio-N-6-isopentyl adenosine-37 tRNA <-> 2 S-adenosyl-L-methionine + N-6-isopentyl adenosine-37 tRNA + S-sulfanyl-[acceptor] | intracellular | 2.8.1.- | MetaCyc_GHO7_3654_MONOMER | -
MNXR49040_i | H(+) + biotin + 2 5'-deoxyadenosine + 2 L-methionine zwitterion + an unsulfurated sulfur acceptor <-> dethiobiotin(1-) + 2 S-adenosyl-L-methionine + S-sulfanyl-[acceptor] | intracellular | 2.8.1.6 | MetaCyc_GHO7_4827_MONOMER or MetaCyc_GHO7_4005_MONOMER | -
MNXR1632_i | H(+) + S-adenosyl-L-homocysteine + ubiquinol-8 <-> S-adenosyl-L-methionine + 3-demethylubiquinol-8 | intracellular | 2.1.1.64 | MetaCyc_GHO7_2387_MONOMER or MetaCyc_GHO7_4547_MONOMER | -